A KEGG organism pathway
Organism: Bifidobacterium animalis subsp. lactis Bi-07 (Prokaryotes > Bacteria > Actinomycetota > Bifidobacterium)
The steps and any description are KEGG's general ones. This genome's genes are matched to them by orthology.

Reaction sequence 1
Step 1: 5-Phospho-alpha-D-ribose 1-diphosphate + L-Glutamine => 5-Phosphoribosylamine. 5-Phosphoribosylamine + Diphosphate + L-Glutamate <=> L-Glutamine + 5-Phospho-alpha-D-ribose 1-diphosphate + H2O (R01072, EC 2.4.2.14). Catalysed by amidophosphoribosyltransferase: W91_0620.
Step 2: 5-Phosphoribosylamine => 5'-Phosphoribosylglycinamide. ATP + 5-Phosphoribosylamine + Glycine <=> ADP + Orthophosphate + 5'-Phosphoribosylglycinamide (R04144, EC 6.3.4.13). Catalysed by phosphoribosylamine---glycine ligase: W91_0618.
Step 3: 5'-Phosphoribosylglycinamide => 5'-Phosphoribosyl-N-formylglycinamide. Formate + ATP + 5'-Phosphoribosylglycinamide <=> ADP + Orthophosphate + 5'-Phosphoribosyl-N-formylglycinamide (R06974, EC 6.3.1.21). Catalysed by phosphoribosylglycinamide formyltransferase 2: W91_0636.
Step 4: 5'-Phosphoribosyl-N-formylglycinamide => 2-(Formamido)-N1-(5'-phosphoribosyl)acetamidine. ATP + 5'-Phosphoribosyl-N-formylglycinamide + L-Glutamine + H2O <=> ADP + Orthophosphate + 2-(Formamido)-N1-(5'-phosphoribosyl)acetamidine + L-Glutamate (R04463, EC 6.3.5.3). Catalysed by phosphoribosylformylglycinamidine synthase: W91_0634.
Step 5: 2-(Formamido)-N1-(5'-phosphoribosyl)acetamidine => Aminoimidazole ribotide. ATP + 2-(Formamido)-N1-(5'-phosphoribosyl)acetamidine <=> ADP + Orthophosphate + Aminoimidazole ribotide (R04208, EC 6.3.3.1). Catalysed by phosphoribosylformylglycinamidine cyclo-ligase: W91_0619.
Step 6: Aminoimidazole ribotide => 5-Carboxyamino-1-(5-phospho-D-ribosyl)imidazole. ATP + Aminoimidazole ribotide + HCO3- <=> ADP + Orthophosphate + 5-Carboxyamino-1-(5-phospho-D-ribosyl)imidazole (R07404, EC 6.3.4.18). Catalysed by 5-(carboxyamino)imidazole ribonucleotide synthase: W91_0614.
Step 7: 5-Carboxyamino-1-(5-phospho-D-ribosyl)imidazole <=> 1-(5-Phospho-D-ribosyl)-5-amino-4-imidazolecarboxylate (R07405, EC 5.4.99.18). Catalysed by 5-(carboxyamino)imidazole ribonucleotide mutase: W91_0613.
Step 8: 1-(5-Phospho-D-ribosyl)-5-amino-4-imidazolecarboxylate <=> 1-(5'-Phosphoribosyl)-5-amino-4-(N-succinocarboxamide)-imidazole. ATP + 1-(5-Phospho-D-ribosyl)-5-amino-4-imidazolecarboxylate + L-Aspartate <=> ADP + Orthophosphate + 1-(5'-Phosphoribosyl)-5-amino-4-(N-succinocarboxamide)-imidazole (R04591, EC 6.3.2.6). Catalysed by phosphoribosylaminoimidazole-succinocarboxamide synthase: W91_0635.
Step 9: 1-(5'-Phosphoribosyl)-5-amino-4-(N-succinocarboxamide)-imidazole <=> 1-(5'-Phosphoribosyl)-5-amino-4-imidazolecarboxamide. 1-(5'-Phosphoribosyl)-5-amino-4-(N-succinocarboxamide)-imidazole <=> Fumarate + 1-(5'-Phosphoribosyl)-5-amino-4-imidazolecarboxamide (R04559, EC 4.3.2.2). Catalysed by adenylosuccinate lyase: W91_0669.
Step 10: 1-(5'-Phosphoribosyl)-5-amino-4-imidazolecarboxamide => 1-(5'-Phosphoribosyl)-5-formamido-4-imidazolecarboxamide. 10-Formyltetrahydrofolate + 1-(5'-Phosphoribosyl)-5-amino-4-imidazolecarboxamide <=> Tetrahydrofolate + 1-(5'-Phosphoribosyl)-5-formamido-4-imidazolecarboxamide (R04560, EC 2.1.2.3). Catalysed by phosphoribosylaminoimidazolecarboxamide formyltransferase / IMP cyclohydrolase: W91_0836.
Step 11: 1-(5'-Phosphoribosyl)-5-formamido-4-imidazolecarboxamide <=> IMP. IMP + H2O <=> 1-(5'-Phosphoribosyl)-5-formamido-4-imidazolecarboxamide (R01127, EC 3.5.4.10). Catalysed by phosphoribosylaminoimidazolecarboxamide formyltransferase / IMP cyclohydrolase: W91_0836.

Reaction sequence 2 (genes listed for only part of it)
Step 1: IMP => Xanthosine 5'-phosphate. IMP + NAD+ + H2O <=> Xanthosine 5'-phosphate + NADH + H+ (R01130, EC 1.1.1.205). Catalysed by IMP dehydrogenase: W91_0793, W91_0547.
Step 2: Xanthosine 5'-phosphate => GMP. ATP + Xanthosine 5'-phosphate + Ammonia <=> AMP + Diphosphate + GMP (R01230, EC 6.3.5.2). Catalysed by GMP synthase (glutamine-hydrolysing): W91_0993. Alternatively: ATP + Xanthosine 5'-phosphate + L-Glutamine + H2O <=> AMP + Diphosphate + GMP + L-Glutamate (R01231, EC 6.3.5.2). Catalysed by GMP synthase (glutamine-hydrolysing): W91_0993.
Step 3: GMP <=> GDP. ATP + GMP <=> ADP + GDP (R00332, EC 2.7.4.8). Catalysed by guanylate kinase: W91_0653.
Step 4: GDP <=> GTP. Reaction R00330. No gene is listed for this step.

Reaction sequence 3 (genes listed for only part of it)
Step 1: AMP => IMP. Reaction R00181. No gene is listed for this step.
Step 2: IMP => Inosine. IMP + H2O <=> Inosine + Orthophosphate (R01126, EC 3.1.3.5). Catalysed by 5'-nucleotidase: W91_0483.
Step 3: From the substrate of step 1: AMP => Adenosine. AMP + H2O <=> Adenosine + Orthophosphate (R00183, EC 3.1.3.5). Catalysed by 5'-nucleotidase: W91_0483.
Step 4: Adenosine => Inosine. Adenosine + H2O <=> Inosine + Ammonia (R01560, EC 3.5.4.4). Catalysed by purine-nucleoside/S-methyl-5'-thioadenosine phosphorylase / adenosine deaminase: W91_0345.
Step 5: Inosine <=> Hypoxanthine. Inosine + Orthophosphate <=> Hypoxanthine + alpha-D-Ribose 1-phosphate (R01863, EC 2.4.2.1). Catalysed by purine-nucleoside/S-methyl-5'-thioadenosine phosphorylase / adenosine deaminase: W91_0345.
Step 6: Hypoxanthine => Xanthine. Reaction R01768 or R01769. No gene is listed for this step.
Step 7: Xanthine => Urate. Reaction R02103 or R02107. No gene is listed for this step.

Reaction sequence 4 (genes listed for only part of it)
Step 1: IMP => N6-(1,2-Dicarboxyethyl)-AMP. GTP + IMP + L-Aspartate <=> GDP + Orthophosphate + N6-(1,2-Dicarboxyethyl)-AMP (R01135, EC 6.3.4.4). Catalysed by adenylosuccinate synthase: W91_0128.
Step 2: N6-(1,2-Dicarboxyethyl)-AMP => AMP. N6-(1,2-Dicarboxyethyl)-AMP <=> Fumarate + AMP (R01083, EC 4.3.2.2). Catalysed by adenylosuccinate lyase: W91_0669.
Step 3: AMP <=> ADP. ATP + AMP <=> 2 ADP (R00127, EC 2.7.4.3). Catalysed by adenylate kinase: W91_0419.
Step 4: ADP <=> ATP. Reaction R00331. No gene is listed for this step.

Reaction sequence 5 (genes listed for only part of it)
Step 1: GMP => Guanosine. GMP + H2O <=> Guanosine + Orthophosphate (R01227, EC 3.1.3.5). Catalysed by 5'-nucleotidase: W91_0483.
Step 2: Guanosine <=> Guanine. Guanosine + Orthophosphate <=> Guanine + alpha-D-Ribose 1-phosphate (R02147, EC 2.4.2.1). Catalysed by purine-nucleoside/S-methyl-5'-thioadenosine phosphorylase / adenosine deaminase: W91_0345.
Step 3: Guanine => Xanthine. Reaction R01676. No gene is listed for this step.
Step 4: Xanthine => Urate. Reaction R02103 or R02107. No gene is listed for this step.

Further reactions
- D-Ribose 5-phosphate => 5-Phospho-alpha-D-ribose 1-diphosphate. ATP + D-Ribose 5-phosphate <=> AMP + 5-Phospho-alpha-D-ribose 1-diphosphate (R01049, EC 2.7.6.1). Catalysed by ribose-phosphate pyrophosphokinase: W91_1526, W91_0767.
- 1-(5'-Phosphoribosyl)-5-amino-4-imidazolecarboxamide <=> 5-Amino-4-imidazolecarboxyamide. 1-(5'-Phosphoribosyl)-5-amino-4-imidazolecarboxamide + Diphosphate <=> 5-Amino-4-imidazolecarboxyamide + 5-Phospho-alpha-D-ribose 1-diphosphate (R04378, EC 2.4.2.7). Catalysed by adenine phosphoribosyltransferase: W91_0840.
- Adenine => Hypoxanthine. Adenine + H2O <=> Hypoxanthine + Ammonia (R01244, EC 3.5.4.2). Catalysed by adenine deaminase: W91_0982.
- Hypoxanthine => IMP. IMP + Diphosphate <=> Hypoxanthine + 5-Phospho-alpha-D-ribose 1-diphosphate (R01132, EC 2.4.2.8). Catalysed by hypoxanthine phosphoribosyltransferase: W91_0515.
- dAMP <=> dADP. ATP + dAMP <=> ADP + dADP (R01547, EC 2.7.4.3). Catalysed by adenylate kinase: W91_0419.
- dAMP <=> Deoxyadenosine. dAMP + H2O <=> Deoxyadenosine + Orthophosphate (R02088, EC 3.1.3.5). Catalysed by 5'-nucleotidase: W91_0483.
- AMP <=> Adenine. AMP + Diphosphate <=> Adenine + 5-Phospho-alpha-D-ribose 1-diphosphate (R00190, EC 2.4.2.7). Catalysed by adenine phosphoribosyltransferase: W91_0840.
- Inosine => Hypoxanthine. Inosine + H2O <=> Hypoxanthine + D-Ribose (R01770, EC 3.2.2.2). Catalysed by inosine/uridine nucleosidase: W91_1471.
- Adenosine <=> Adenine. Adenosine + Orthophosphate <=> Adenine + alpha-D-Ribose 1-phosphate (R01561, EC 2.4.2.1). Catalysed by purine-nucleoside/S-methyl-5'-thioadenosine phosphorylase / adenosine deaminase: W91_0345.
- Xanthine => Xanthosine 5'-phosphate. Xanthosine 5'-phosphate + Diphosphate <=> Xanthine + 5-Phospho-alpha-D-ribose 1-diphosphate (R02142, EC 2.4.2.22, 2.4.2.8). Catalysed by hypoxanthine phosphoribosyltransferase: W91_0515; xanthine phosphoribosyltransferase: W91_0969.
- Xanthosine 5'-phosphate => Xanthosine. Xanthosine 5'-phosphate + H2O <=> Xanthosine + Orthophosphate (R02719, EC 3.1.3.5). Catalysed by 5'-nucleotidase: W91_0483.
- ADP => dADP. dADP + Thioredoxin disulfide + H2O <=> Thioredoxin + ADP (R02017, EC 1.17.4.1). Catalysed by ribonucleoside-diphosphate reductase alpha chain: W91_0339; ribonucleoside-diphosphate reductase beta chain: W91_0338.
- ATP => dATP. ATP + Formate <=> dATP + CO2 + H2O (R11634, EC 1.1.98.6). Catalysed by ribonucleoside-triphosphate reductase (formate): W91_1352.
- Guanine => GMP. GMP + Diphosphate <=> Guanine + 5-Phospho-alpha-D-ribose 1-diphosphate (R01229, EC 2.4.2.22, 2.4.2.8). Catalysed by hypoxanthine phosphoribosyltransferase: W91_0515; xanthine phosphoribosyltransferase: W91_0969.
- GDP => dGDP. dGDP + Thioredoxin disulfide + H2O <=> GDP + Thioredoxin (R02019, EC 1.17.4.1). Catalysed by ribonucleoside-diphosphate reductase alpha chain: W91_0339; ribonucleoside-diphosphate reductase beta chain: W91_0338.
- dGTP => dGMP. dGTP + H2O <=> dGMP + Diphosphate (R01855, EC 3.6.1.-). Catalysed by XTP/dITP diphosphohydrolase: W91_0294.
- dGMP <=> Deoxyguanosine. dGMP + H2O <=> Deoxyguanosine + Orthophosphate (R01968, EC 3.1.3.5). Catalysed by 5'-nucleotidase: W91_0483.
- dGMP <=> dGDP. ATP + dGMP <=> ADP + dGDP (R02090, EC 2.7.4.8). Catalysed by guanylate kinase: W91_0653.
- N6-Succino-2-amino-2'-deoxyadenylate => dZMP. N6-Succino-2-amino-2'-deoxyadenylate <=> dZMP + Fumarate (R12851, EC 4.3.2.2). Catalysed by adenylosuccinate lyase: W91_0669.
- dZMP => dZDP. dZMP + ATP <=> dZDP + ADP (R12852, EC 2.7.4.8). Catalysed by guanylate kinase: W91_0653.
- GTP => Guanosine 3'-diphosphate 5'-triphosphate. ATP + GTP <=> AMP + Guanosine 3'-diphosphate 5'-triphosphate (R00429, EC 2.7.6.5). Catalysed by GTP diphosphokinase / guanosine-3',5'-bis(diphosphate) 3'-diphosphatase: W91_1117; GTP pyrophosphokinase: W91_1147.
- Guanosine 3'-diphosphate 5'-triphosphate <=> Guanosine 3',5'-bis(diphosphate). Guanosine 3'-diphosphate 5'-triphosphate + H2O <=> Guanosine 3',5'-bis(diphosphate) + Orthophosphate (R03409, EC 3.6.1.11, 3.6.1.40). Catalysed by exopolyphosphatase / guanosine-5'-triphosphate,3'-diphosphate pyrophosphatase: W91_1038.
- Guanosine 3',5'-bis(diphosphate) <=> GDP. Guanosine 3',5'-bis(diphosphate) + H2O <=> GDP + Diphosphate (R00336, EC 3.1.7.2). Catalysed by GTP diphosphokinase / guanosine-3',5'-bis(diphosphate) 3'-diphosphatase: W91_1117.
- GTP => dGTP. GTP + Formate <=> dGTP + CO2 + H2O (R11633, EC 1.1.98.6). Catalysed by ribonucleoside-triphosphate reductase (formate): W91_1352.
- ITP => IMP. ITP + H2O <=> IMP + Diphosphate (R00720, EC 3.6.1.66). Catalysed by XTP/dITP diphosphohydrolase: W91_0294.
- ADP-ribose => D-Ribose 5-phosphate. ADP-ribose + H2O <=> AMP + D-Ribose 5-phosphate (R01054, EC 3.6.1.13, 3.6.1.-). Catalysed by ADP-ribose diphosphatase: W91_1005.
- alpha-D-Ribose 1-phosphate <=> D-Ribose 5-phosphate (R01057, EC 5.4.2.2). Catalysed by phosphoglucomutase: W91_0441.
- XTP => Xanthosine 5'-phosphate. XTP + H2O <=> Xanthosine 5'-phosphate + Diphosphate (R02720, EC 3.6.1.66). Catalysed by XTP/dITP diphosphohydrolase: W91_0294.
- dITP => 2'-Deoxyinosine 5'-phosphate. dITP + H2O <=> 2'-Deoxyinosine 5'-phosphate + Diphosphate (R03531, EC 3.6.1.66). Catalysed by XTP/dITP diphosphohydrolase: W91_0294.

This pathway is Purine metabolism - Bifidobacterium animalis subsp. lactis Bi-07.
KEGG pathway bls00230
Class: Metabolism > Nucleotide metabolism

Modules complete in this genome
- De novo purine biosynthesis, PRPP + glutamine => IMP (M00048)
- PRPP biosynthesis, ribose-5P => PRPP (M00005)
